One subsystem of AGORA2 Salmonella enterica subsp enterica serovar Bareilly str 06 0784, a genome-scale metabolic model of Salmonella enterica subsp enterica serovar Bareilly str 06 0784, version 2.01: 3 reactions and 7 genes.

1. 3-Sulfoalanine Carboxy-Lyase, EC 4.1.1.15, 4.1.1.29
   L-cysteate(1-) + proton -> Carbon dioxide + Taurine  (cytosol)
   Genes: WP_001278580.1 or WP_000978690.1
   Rhea 25224; KEGG R01682; MetaNetX MNXR101032

2. L-arginine:taurine amidinotransferase
   L-arginine + Taurine <-> Ornithine + Taurocyamine  (cytosol)
   Genes: WP_000130175.1 or B386_RS0100240 or B386_RS0113350 or B386_RS0110945

3. Hypotaurine:NAD+ Oxidoreductase
   Water + Hypotaurine + Nicotinamide adenine dinucleotide <-> proton + Nicotinamide adenine dinucleotide - reduced + Taurine  (cytosol)
   Genes: WP_000160773.1
   MetaNetX MNXR105333

Subsystem: Taurine and hypotaurine metabolism